# Cardiolipin Biosynthesis CL(a-13:0/a-21:0/24:0/24:0) (SMP0423144)

Organism: Mus musculus
Category: Metabolite Pathway / Metabolic

## Reactions among these elements
1. Dihydroxyacetone phosphate + NADH => Glycerol 3-phosphate + NAD; catalyst: Glycerol-3-phosphate dehydrogenase [NAD(+)], cytoplasmic (Gpd1)
2. Anteisotridecanoyl-CoA + Glycerol 3-phosphate => Coenzyme A + LysoPA(a-13:0/0:0); catalyst: Glycerol-3-phosphate acyltransferase
3. LysoPA(a-13:0/0:0) + Anteisoheneicosanoyl-CoA => PA(a-13:0/a-21:0) + Coenzyme A; catalyst: 1-Acyl-sn-glycerol-3-phosphate acyltransferase epsilon
4. Cytidine triphosphate + PA(a-13:0/a-21:0) => Pyrophosphate + CDP-DG(a-13:0/a-21:0); catalyst: Phosphatidate cytidylyltransferase 2
5. CDP-DG(a-13:0/a-21:0) + Glycerol 3-phosphate => PGP(a-13:0/a-21:0) + Cytidine monophosphate; catalyst: CDP-diacylglycerol--glycerol-3-phosphate 3-phosphatidyltransferase, mitochondrial

## Proteins
Glycerol-3-phosphate dehydrogenase [NAD(+)], cytoplasmic (Gpd1, P13707); Glycerol-3-phosphate dehydrogenase [NAD(+)], cytoplasmic (Gpd1, Q5DTS5); 1-Acyl-sn-glycerol-3-phosphate acyltransferase epsilon (Agpat5, Q9D1E8); 1-acyl-sn-glycerol-3-phosphate acyltransferase epsilon (Agpat5, Q8CGN6); Phosphatidate cytidylyltransferase 2 (Cds2, Q99L43); Phosphatidate cytidylyltransferase 2 (Cds2, Q6NSU1); CDP-diacylglycerol--glycerol-3-phosphate 3-phosphatidyltransferase, mitochondrial (Pgs1, Q8BHF7); CDP-diacylglycerol--glycerol-3-phosphate 3-phosphatidyltransferase, mitochondrial (Pgs1, Q8R4R7); Phosphatidylglycerophosphatase and protein-tyrosine phosphatase 1 (Ptpmt1, Q66GT5); Phosphatidylglycerophosphatase and protein-tyrosine phosphatase 1 (Ptpmt1, Q9D622); Glycerol-3-phosphate acyltransferase; Cardiolipin synthase

## Genes in the diagram
Gpam, Crls1

## Metabolites
Anteisoheneicosanoyl-CoA; Anteisotridecanoyl-CoA; CDP-DG(24:0/24:0); CDP-DG(a-13:0/a-21:0); Coenzyme A; Cytidine monophosphate; Cytidine triphosphate; Dihydroxyacetone phosphate; Glycerol 3-phosphate; Hydrogen Ion; LysoPA(a-13:0/0:0); NAD; NADH; PA(a-13:0/a-21:0); PG(16:0/16:0); PGP(a-13:0/a-21:0); Phosphate; Pyrophosphate; Water

## Summary
Cardiolipin (CL) is an important component of the inner mitochondrial membrane where it constitutes about 20% of the total lipid composition. It is essential for the optimal function of numerous enzymes that are involved in mitochondrial energy metabolism (Wikipedia). Cardiolipin biosynthesis occurs mainly in the mitochondria, but there also exists an alternative synthesis route for CDP-diacylglycerol that takes place in the endoplasmic reticulum. This second route may supplement this pathway. All membrane-localized enzymes are coloured dark green in the image. First, dihydroxyacetone phosphate (or glycerone phosphate) from glycolysis is used by the cytosolic enzyme glycerol-3-phosphate dehydrogenase [NAD(+)] to synthesize sn-glycerol 3-phosphate. Second, the mitochondrial outer membrane enzyme glycerol-3-phosphate acyltransferase esterifies an acyl-group to the sn-1 position of sn-glycerol 3-phosphate to form 1-acyl-sn-glycerol 3-phosphate (lysophosphatidic acid or LPA). Third, the enzyme 1-acyl-sn-glycerol-3-phosphate acyltransferase converts LPA into phosphatidic acid (PA or 1,2-diacyl-sn-glycerol 3-phosphate) by esterifying an acyl-group to the sn-2 position of the glycerol backbone. PA is then transferred to the inner mitochondrial membrane to continue cardiolipin synthesis. Fourth, magnesium-dependent phosphatidate cytidylyltransferase catalyzes the conversion of PA into CDP-diacylglycerol. Fifth, CDP-diacylglycerol--glycerol-3-phosphate 3-phosphatidyltransferase synthesizes phosphatidylglycerophosphate (PGP). Sixth, phosphatidylglycerophosphatase and protein-tyrosine phosphatase dephosphorylates PGP to form phosphatidylglycerol (PG). Last, cardiolipin synthase catalyzes the synthesis of cardiolipin by transferring a phosphatidyl group from a second CDP-diacylglycerol to PG. It requires a divalent metal cation cofactor.

## References
PMID 3027100, PMID 3755721, PMID 3015943, PMID 1721057, PMID 16682971, PMID 16141072